374_genome (pavan-kumar-s/community_modelling): PWY2
Organism: an organism or community that the file does not name
3 reactions and 1 gene.

1. hydrogen-peroxide:hydrogen-peroxide oxidoreductase, EC 1.11.1.6, 1.11.1.21
   2 H2O2 -> 2 H2O + O2  (cytosol)
   Genes: NODE_1_427289_429082

2. methanol:hydrogen-peroxide oxidoreductase, EC 1.11.1.6, 1.11.1.21
   H2O2 + Methanol -> 2 H2O + Formaldehyde  (cytosol)
   Genes: NODE_1_427289_429082

3. Hydorogen-peroxide:hydrogen-peroxide oxidoreductase, EC 1.11.1.6, 1.11.1.21
   4 O2 + 2 3-Hydroxyanthranilate -> 2 H2O2 + 2 H+ + 2 O2- + Cinnavalininate  (cytosol)
   Genes: NODE_1_427289_429082